One subsystem of AGORA2 Escherichia coli KTE180, a genome-scale metabolic model of Escherichia coli KTE180, version 2.01: 4 reactions and 7 genes.

- (R)-5-Diphosphomevalonate + ATP → ADP + CO2 + Isopentenyl diphosphate + phosphate in the cytosol. Diphosphomevalonate Decarboxylase, Cytosol, encoded by WP_000137653.1. MetaNetX MNXR68753.
- Isopentenyl diphosphate ⇌ Dimethylallyl diphosphate in the cytosol. Isopentenyl-Diphosphate D-Isomerase (EC 5.3.3.2), encoded by WKY_RS09075 or WP_001192798.1. Rhea 23287; KEGG R01123; MetaNetX MNXR100796.
- Farnesyl diphosphate ⇌ alpha-Farnesene + Diphosphate in the cytosol. (2E,6E)-farnesyl-diphosphate diphosphate-lyase(alpha-farnesene-forming), encoded by WP_001331783.1 or WKY_RS11735.
- ATP + (R)-mevalonate → (R)-5-phosphonatomevalonate(3-) + ADP + H+ in the cytosol. Mevalonate Kinase (ATP) Cytosol, encoded by WP_001219315.1 or WP_000559088.1. MetaNetX MNXR3507.

Genes: WP_000137653.1, WP_001331783.1, WKY_RS11735, WKY_RS09075, WP_001192798.1, WP_001219315.1, WP_000559088.1

Subsystem: Squalene and cholesterol synthesis